Propanoate metabolism in Lactiplantibacillus plantarum
Subsystem of Lactobacillus plantarum strain FlyG20.2.6 (Tjmoutinho/Lactobacillus), a genome-scale metabolic model of Lactiplantibacillus plantarum. It holds 8 reactions and 16 genes.
The model file names no subsystems; reactions are grouped by the subsystem or pathway that their identifiers have in BiGG, VMH, KEGG or MetaCyc, so a group may be only a fragment of its pathway.

1. (S)-2-Methyl-3-oxopropanoyl-CoA:pyruvate carboxyltransferase (rxn00678_c), EC 2.1.3.1
   Pyruvate + D-methylmalonyl-CoA ⇌ Oxaloacetate + Propionyl-CoA  (cytosol)
   Genes: 1590_._609_._peg_._2345

2. Malonyl-CoA:pyruvate carboxytransferase (rxn00258_c), EC 2.1.3.1
   Pyruvate + Malonyl-CoA ⇌ Acetyl-CoA + Oxaloacetate  (cytosol)
   Genes: 1590_._609_._peg_._2345

3. propanoyl-CoA:formate C-propanoyltransferase (rxn04794_c), EC 2.3.1.-, 2.3.1.54
   CoA + 2-Oxobutyrate ⇌ Formate + Propionyl-CoA  (cytosol)
   Genes: 1590_._609_._peg_._938

4. propanoyl-CoA:phosphate propanoyltransferase (rxn00670_c), EC 2.3.1.-, 2.3.1.222, 2.3.1.8
   Phosphate + Propionyl-CoA ⇌ CoA + Propionyl phosphate  (cytosol)
   Genes: 1590_._609_._peg_._1164

5. ATP:propanoate phosphotransferase (rxn00985_c), EC 2.7.2.1, 2.7.2.15
   ATP + Propionate ⇌ ADP + Propionyl phosphate  (cytosol)
   Genes: 1590_._609_._peg_._13 or 1590_._609_._peg_._483 or 1590_._609_._peg_._484 or 1590_._609_._peg_._571 or 1590_._609_._peg_._572

6. 3-oxopropanoate:NADP+ oxidoreductase (CoA-malonylating) (rxn00532_c), EC 1.2.1.-, 1.2.1.18, 1.2.1.75
   NADP + CoA + 3-Oxopropanoate ⇌ NADPH + H+ + Malonyl-CoA  (cytosol)
   Genes: 1590_._609_._peg_._2243

7. Propane-1,3-diol:NAD+ 1-oxidoreductase (rxn01710_c), EC 1.1.1.1, 1.1.1.202
   NADH + H+ + Propanal ⇌ NAD + Optal  (cytosol)
   Genes: 1590_._609_._peg_._894 or 1590_._609_._peg_._895

8. 2-Hydroxybutyrate:NAD+ oxidoreductase (rxn00741_c), EC 1.1.1.27
   NAD + 2-Hydroxybutyrate ⇌ NADH + H+ + 2-Oxobutyrate  (cytosol)
   Genes: 1590_._609_._peg_._118 or 1590_._609_._peg_._1423 or 1590_._609_._peg_._1993 or 1590_._609_._peg_._616 or 1590_._609_._peg_._778

Genes: 1590_._609_._peg_._2345, 1590_._609_._peg_._938, 1590_._609_._peg_._2243, 1590_._609_._peg_._1164, 1590_._609_._peg_._13, 1590_._609_._peg_._483, 1590_._609_._peg_._484, 1590_._609_._peg_._571, 1590_._609_._peg_._572, 1590_._609_._peg_._894, 1590_._609_._peg_._895, 1590_._609_._peg_._118, 1590_._609_._peg_._1423, 1590_._609_._peg_._1993, 1590_._609_._peg_._616, 1590_._609_._peg_._778